A KEGG organism pathway
Organism: Thermosediminibacter oceani (Prokaryotes > Bacteria > Clostridia > Thermosediminibacter)
The steps and any description are KEGG's general ones. This genome's genes are matched to them by orthology.

Reaction sequence 1
1) alpha-D-Glucose => alpha-D-Glucose 6-phosphate. ATP + alpha-D-Glucose <=> ADP + alpha-D-Glucose 6-phosphate (R01786, EC 2.7.1.2). Catalysed by glucokinase: Toce_1809.
2) alpha-D-Glucose 6-phosphate <=> D-Fructose 6-phosphate (R13199, EC 5.3.1.9). Catalysed by glucose/mannose-6-phosphate isomerase: Toce_0846.
3) D-Fructose 6-phosphate => D-Fructose 1,6-bisphosphate. ATP + D-Fructose 6-phosphate <=> ADP + D-Fructose 1,6-bisphosphate (R00756, EC 2.7.1.11). Catalysed by 6-phosphofructokinase 1: Toce_0870.
4) D-Fructose 1,6-bisphosphate <=> Glycerone phosphate + D-Glyceraldehyde 3-phosphate (R01068, EC 4.1.2.13). Catalysed by fructose 1,6-bisphosphate aldolase/phosphatase: fructose-bisphosphate aldolase (Toce_0360); fructose-bisphosphate aldolase, class II: Toce_1810, Toce_1875.
5) Glycerone phosphate <=> D-Glyceraldehyde 3-phosphate. D-Glyceraldehyde 3-phosphate <=> Glycerone phosphate (R01015, EC 5.3.1.1). Catalysed by triosephosphate isomerase (TIM): Toce_1852.
6) D-Glyceraldehyde 3-phosphate <=> 3-Phospho-D-glyceroyl phosphate. D-Glyceraldehyde 3-phosphate + Orthophosphate + NAD+ <=> 3-Phospho-D-glyceroyl phosphate + NADH + H+ (R01061, EC 1.2.1.12). Catalysed by glyceraldehyde 3-phosphate dehydrogenase (phosphorylating): Toce_1855, Toce_2092.
7) 3-Phospho-D-glyceroyl phosphate <=> 3-Phospho-D-glycerate. ATP + 3-Phospho-D-glycerate <=> ADP + 3-Phospho-D-glyceroyl phosphate (R01512, EC 2.7.2.3). Catalysed by phosphoglycerate kinase: Toce_1853.
8) 3-Phospho-D-glycerate <=> 2-Phospho-D-glycerate. 2-Phospho-D-glycerate <=> 3-Phospho-D-glycerate (R01518, EC 5.4.2.12). Catalysed by 2,3-bisphosphoglycerate-independent phosphoglycerate mutase: Toce_1851.
9) 2-Phospho-D-glycerate <=> Phosphoenolpyruvate. 2-Phospho-D-glycerate <=> Phosphoenolpyruvate + H2O (R00658, EC 4.2.1.11). Catalysed by enolase 1/2/3: Toce_1850.
10) Phosphoenolpyruvate => Pyruvate. ATP + Pyruvate <=> ADP + Phosphoenolpyruvate (R00200, EC 2.7.1.40). Catalysed by pyruvate kinase: Toce_0871.

Reaction sequence 2
1) CO2 <=> CO. CO + H2O + 2 Oxidized ferredoxin <=> CO2 + 2 Reduced ferredoxin + 2 H+ (R07157, EC 1.2.7.4). Catalysed by anaerobic carbon-monoxide dehydrogenase iron sulfur subunit: Toce_0382, Toce_0799; anaerobic carbon-monoxide dehydrogenase catalytic subunit: Toce_0335, Toce_0761, Toce_0800.
2) From the substrate of step 1: CO2 => Formate. Formate + NADP+ <=> CO2 + NADPH + H+ (R00134, EC 1.17.1.10). Catalysed by formate dehydrogenase (NADP+) alpha subunit: Toce_0785. Alternatively: CO2 + Hydrogen <=> Formate (R12754, EC 1.17.98.5, 1.17.98.-). Catalysed by iron hydrogenase HydA2: Toce_0786.
3) Formate + Tetrahydrofolate => 10-Formyltetrahydrofolate. Tetrahydrofolate + Formate + ATP <=> ADP + Orthophosphate + 10-Formyltetrahydrofolate (R00943, EC 6.3.4.3). Catalysed by formate--tetrahydrofolate ligase: Toce_0802.
4) 10-Formyltetrahydrofolate => 5,10-Methenyltetrahydrofolate. 5,10-Methenyltetrahydrofolate + H2O <=> 10-Formyltetrahydrofolate + H+ (R01655, EC 3.5.4.9). Catalysed by methylenetetrahydrofolate dehydrogenase (NADP+) / methenyltetrahydrofolate cyclohydrolase: 5 (Toce_0805); methenyltetrahydrofolate cyclohydrolase: Toce_0804, Toce_1472.
5) 5,10-Methenyltetrahydrofolate => 5,10-Methylenetetrahydrofolate. 5,10-Methylenetetrahydrofolate + NADP+ <=> 5,10-Methenyltetrahydrofolate + NADPH (R01220, EC 1.5.1.5). Catalysed by methylenetetrahydrofolate dehydrogenase (NADP+) / methenyltetrahydrofolate cyclohydrolase: 5.
6) 5,10-Methylenetetrahydrofolate => 5-Methyltetrahydrofolate. 5-Methyltetrahydrofolate + NAD+ <=> 5,10-Methylenetetrahydrofolate + NADH + H+ (R07168, EC 1.5.1.54). Catalysed by methylenetetrahydrofolate reductase (NADH): Toce_0807, Toce_1081.
7) CO + 5-Methyltetrahydrofolate => Tetrahydrofolate + Acetyl-CoA. 5-Methyltetrahydrofolate + Co(I) corrinoid protein + H+ <=> Methyl-Co(III) corrinoid protein + Tetrahydrofolate (R02289, EC 2.1.1.258). Catalysed by 5-methyltetrahydrofolate corrinoid/iron sulfur protein methyltransferase: Toce_0796, Toce_0812, Toce_1080. Then: Acetyl-CoA + Co(I) corrinoid protein + H+ <=> CO + Methyl-Co(III) corrinoid protein + CoA (R08433, EC 2.3.1.169). Catalysed by acetyl-CoA synthase: Toce_0813. Alternatively: Tetrahydrofolate + Acetyl-CoA <=> 5-Methyltetrahydrofolate + CoA + CO (R10243, EC 2.1.1.258, 2.3.1.169). Catalysed by acetyl-CoA decarbonylase/synthase, CODH/ACS complex subunit delta: Toce_0810; acetyl-CoA decarbonylase/synthase, CODH/ACS complex subunit gamma: Toce_0811; acetyl-CoA synthase: Toce_0813; 5-methyltetrahydrofolate corrinoid/iron sulfur protein methyltransferase: Toce_0796, Toce_0812, Toce_1080.

Reaction sequence 3
1) D-Fructose 6-phosphate + D-Glyceraldehyde 3-phosphate <=> D-Erythrose 4-phosphate + D-Xylulose 5-phosphate (R01067, EC 2.2.1.1). Catalysed by transketolase: Toce_1701, Toce_1702.
2) D-Erythrose 4-phosphate + D-Fructose 6-phosphate <=> Sedoheptulose 7-phosphate + D-Glyceraldehyde 3-phosphate. Sedoheptulose 7-phosphate + D-Glyceraldehyde 3-phosphate <=> D-Erythrose 4-phosphate + D-Fructose 6-phosphate (R08575, EC 2.2.1.2). Catalysed by transaldolase: Toce_1440.
3) Sedoheptulose 7-phosphate + D-Glyceraldehyde 3-phosphate <=> D-Ribose 5-phosphate + D-Xylulose 5-phosphate (R01641, EC 2.2.1.1). Catalysed by transketolase: Toce_1701, Toce_1702.
4) D-Xylulose 5-phosphate <=> D-Ribulose 5-phosphate. D-Ribulose 5-phosphate <=> D-Xylulose 5-phosphate (R01529, EC 5.1.3.1). Catalysed by ribulose-phosphate 3-epimerase: Toce_1033.
5) D-Ribulose 5-phosphate <=> D-Ribose 5-phosphate. D-Ribose 5-phosphate <=> D-Ribulose 5-phosphate (R01056, EC 5.3.1.6). Catalysed by ribose 5-phosphate isomerase B: Toce_2066.

Reaction sequence 4
1) L-Serine => O-Acetyl-L-serine. L-Serine + Acetyl-CoA <=> O-Acetyl-L-serine + CoA (R00586, EC 2.3.1.30). Catalysed by serine O-acetyltransferase: Toce_2115.
2) O-Acetyl-L-serine + Hydrogen sulfide => L-Cysteine. O-Acetyl-L-serine + Hydrogen sulfide <=> L-Cysteine + Acetate (R00897, EC 2.5.1.47). Catalysed by cysteine synthase: Toce_0711, Toce_0731.

Reaction sequence 5
1) Acetyl-CoA <=> Acetyl phosphate. Acetyl-CoA + Orthophosphate <=> CoA + Acetyl phosphate (R00230, EC 2.3.1.8). Catalysed by phosphate acetyltransferase: Toce_1047; putative phosphotransacetylase: Toce_0555.
2) Acetyl phosphate <=> Acetate. ATP + Acetate <=> ADP + Acetyl phosphate (R00315, EC 2.7.2.1). Catalysed by acetate kinase: Toce_1048.

Reaction sequence 6 (genes listed for only part of it)
1) CO2 + D-Ribulose 1,5-bisphosphate => 3-Phospho-D-glycerate. Reaction R00024. No gene is listed for this step.
2) 3-Phospho-D-glycerate <=> 3-Phospho-D-glyceroyl phosphate. Reaction R01512 (Toce_1853), as in step 7 of reaction sequence 1.
3) 3-Phospho-D-glyceroyl phosphate <=> D-Glyceraldehyde 3-phosphate. Reaction R01061 (Toce_1855, Toce_2092), as in step 6 of reaction sequence 1.
4) D-Glyceraldehyde 3-phosphate <=> Glycerone phosphate. Reaction R01015 (Toce_1852), as in step 5 of reaction sequence 1.
5) D-Glyceraldehyde 3-phosphate + Glycerone phosphate <=> D-Fructose 1,6-bisphosphate. Reaction R01068 (fructose-bisphosphate aldolase, Toce_1810, Toce_1875), as in step 4 of reaction sequence 1.
6) D-Fructose 1,6-bisphosphate => D-Fructose 6-phosphate. D-Fructose 1,6-bisphosphate + H2O <=> D-Fructose 6-phosphate + Orthophosphate (R00762, EC 3.1.3.11). Catalysed by fructose 1,6-bisphosphate aldolase/phosphatase: fructose-bisphosphate aldolase.
7) D-Fructose 6-phosphate + D-Glyceraldehyde 3-phosphate <=> D-Erythrose 4-phosphate + D-Xylulose 5-phosphate. Reaction R01067 (Toce_1701, Toce_1702), as in step 1 of reaction sequence 3.
8) D-Erythrose 4-phosphate + Glycerone phosphate => Sedoheptulose 1,7-bisphosphate. Sedoheptulose 1,7-bisphosphate <=> Glycerone phosphate + D-Erythrose 4-phosphate (R01829, EC 4.1.2.13). Catalysed by fructose-bisphosphate aldolase, class II: Toce_1810, Toce_1875.
9) From the product of step 7: D-Erythrose 4-phosphate + D-Fructose 6-phosphate <=> Sedoheptulose 7-phosphate + D-Glyceraldehyde 3-phosphate. Reaction R08575 (Toce_1440), as in step 2 of reaction sequence 3.
10) From the product of step 8: Sedoheptulose 1,7-bisphosphate => Sedoheptulose 7-phosphate. Reaction R01845. No gene is listed for this step.
11) Sedoheptulose 7-phosphate + D-Glyceraldehyde 3-phosphate <=> D-Ribose 5-phosphate + D-Xylulose 5-phosphate. Reaction R01641 (Toce_1701, Toce_1702), as in step 3 of reaction sequence 3.
12) D-Ribose 5-phosphate <=> D-Ribulose 5-phosphate. Reaction R01056 (Toce_2066), as in step 5 of reaction sequence 3.
13) From the product of step 11: D-Xylulose 5-phosphate <=> D-Ribulose 5-phosphate. Reaction R01529 (Toce_1033), as in step 4 of reaction sequence 3.
14) D-Ribulose 5-phosphate => D-Ribulose 1,5-bisphosphate. Reaction R01523. No gene is listed for this step.

Reaction sequence 7 (genes listed for only part of it)
1) beta-D-Glucose 6-phosphate => D-Glucono-1,5-lactone 6-phosphate. Reaction R02736 or R10907. No gene is listed for this step.
2) D-Glucono-1,5-lactone 6-phosphate => 6-Phospho-D-gluconate. Reaction R02035. No gene is listed for this step.
3) 6-Phospho-D-gluconate => D-Ribulose 5-phosphate. 6-Phospho-D-gluconate + NADP+ <=> D-Ribulose 5-phosphate + CO2 + NADPH + H+ (R01528, EC 1.1.1.44). Catalysed by 6-phosphogluconate dehydrogenase: Toce_1896. Alternatively: 6-Phospho-D-gluconate + NAD+ <=> D-Ribulose 5-phosphate + CO2 + NADH + H+ (R10221, EC 1.1.1.343). Catalysed by 6-phosphogluconate dehydrogenase: Toce_1896.
4) D-Ribulose 5-phosphate <=> D-Xylulose 5-phosphate. Reaction R01529 (Toce_1033), as in step 4 of reaction sequence 3.
5) From the product of step 3: D-Ribulose 5-phosphate <=> D-Ribose 5-phosphate. Reaction R01056 (Toce_2066), as in step 5 of reaction sequence 3.
6) D-Ribose 5-phosphate + D-Xylulose 5-phosphate <=> Sedoheptulose 7-phosphate + D-Glyceraldehyde 3-phosphate. Reaction R01641 (Toce_1701, Toce_1702), as in step 3 of reaction sequence 3.
7) Sedoheptulose 7-phosphate + D-Glyceraldehyde 3-phosphate <=> D-Erythrose 4-phosphate + D-Fructose 6-phosphate. Reaction R08575 (Toce_1440), as in step 2 of reaction sequence 3.
8) D-Erythrose 4-phosphate + D-Xylulose 5-phosphate <=> D-Fructose 6-phosphate + D-Glyceraldehyde 3-phosphate. Reaction R01067 (Toce_1701, Toce_1702), as in step 1 of reaction sequence 3.
9) D-Fructose 6-phosphate <=> alpha-D-Glucose 6-phosphate. Reaction R13199 (Toce_0846), as in step 2 of reaction sequence 1.
10) alpha-D-Glucose 6-phosphate <=> beta-D-Glucose 6-phosphate (R02739, EC 5.3.1.9). Catalysed by glucose/mannose-6-phosphate isomerase: Toce_0846.

Reaction sequence 8 (genes listed for only part of it)
1) Propanoyl-CoA => (S)-Methylmalonyl-CoA. Reaction R01859. No gene is listed for this step.
2) (S)-Methylmalonyl-CoA => (R)-Methylmalonyl-CoA. (R)-Methylmalonyl-CoA <=> (S)-Methylmalonyl-CoA (R02765, EC 5.1.99.1). Catalysed by methylmalonyl-CoA/ethylmalonyl-CoA epimerase: Toce_1197, Toce_1832.
3) (R)-Methylmalonyl-CoA <=> Succinyl-CoA (R00833, EC 5.4.99.2). Catalysed by methylmalonyl-CoA mutase, N-terminal domain: Toce_1200, Toce_1834; methylmalonyl-CoA mutase, C-terminal domain: Toce_1199, Toce_1833.

Further reactions
  Fumarate <=> (S)-Malate. (S)-Malate <=> Fumarate + H2O (R01082, EC 4.2.1.2). Catalysed by fumarate hydratase subunit alpha: Toce_1826; fumarate hydratase subunit beta: Toce_1825.
  Acetyl-CoA <=> Pyruvate. 2 Reduced ferredoxin + Acetyl-CoA + CO2 + 2 H+ <=> 2 Oxidized ferredoxin + Pyruvate + CoA (R01196, EC 1.2.7.1, 1.2.7.11). Catalysed by pyruvate ferredoxin oxidoreductase alpha subunit: Toce_2139; pyruvate ferredoxin oxidoreductase beta subunit: Toce_2138; pyruvate ferredoxin oxidoreductase delta subunit: Toce_2140; pyruvate ferredoxin oxidoreductase gamma subunit: Toce_2141; 2-oxoglutarate/2-oxoacid ferredoxin oxidoreductase subunit alpha: Toce_0834, Toce_1204; 2-oxoglutarate/2-oxoacid ferredoxin oxidoreductase subunit beta: Toce_0835, Toce_1203.
  (2S)-Ethylmalonyl-CoA <=> (2R)-Ethylmalonyl-CoA (R09979, EC 5.1.99.1). Catalysed by methylmalonyl-CoA/ethylmalonyl-CoA epimerase: Toce_1197, Toce_1832.
  Pyruvate => Phosphoenolpyruvate. ATP + Pyruvate + Orthophosphate <=> AMP + Phosphoenolpyruvate + Diphosphate (R00206, EC 2.7.9.1). Catalysed by pyruvate, orthophosphate dikinase: Toce_0928.
  Succinyl-CoA <=> 2-Oxoglutarate. 2 Reduced ferredoxin + Succinyl-CoA + CO2 + 2 H+ <=> 2 Oxidized ferredoxin + 2-Oxoglutarate + CoA (R01197, EC 1.2.7.11, 1.2.7.3). Catalysed by 2-oxoglutarate/2-oxoacid ferredoxin oxidoreductase subunit alpha: Toce_0834, Toce_1204; 2-oxoglutarate/2-oxoacid ferredoxin oxidoreductase subunit beta: Toce_0835, Toce_1203; 2-oxoglutarate ferredoxin oxidoreductase subunit delta: Toce_0833, Toce_1205; 2-oxoglutarate ferredoxin oxidoreductase subunit gamma: Toce_0836, Toce_1202.
  Glycine => L-Serine. 5,10-Methylenetetrahydrofolate + Glycine + H2O <=> Tetrahydrofolate + L-Serine (R00945, EC 2.1.2.1). Catalysed by glycine hydroxymethyltransferase: Toce_2065.
  Glycine => Ammonia. Glycine + Tetrahydrofolate + NAD+ <=> 5,10-Methylenetetrahydrofolate + Ammonia + CO2 + NADH + H+ (R01221, EC 1.4.1.27). Catalysed by dihydrolipoyl dehydrogenase: Toce_0808, Toce_1429, Toce_2027; glycine cleavage system H protein: Toce_0814.
  (S)-Malate <=> Pyruvate. (S)-Malate + NAD+ <=> Pyruvate + CO2 + NADH + H+ (R00214, EC 1.1.1.38). Catalysed by malate dehydrogenase (oxaloacetate-decarboxylating): Toce_1827.
  5-Methyl-5,6,7,8-tetrahydromethanopterin + Coenzyme M => 2-(Methylthio)ethanesulfonate. 5-Methyl-5,6,7,8-tetrahydromethanopterin + Coenzyme M + 2 Sodium cation(side 1) <=> 5,6,7,8-Tetrahydromethanopterin + 2-(Methylthio)ethanesulfonate + 2 Sodium cation(side 2) (R04347, EC 7.2.1.4). Catalysed by tetrahydromethanopterin S-methyltransferase subunit H: Toce_1535.
  Acetyl-CoA => 5-Methyl-5,6,7,8-tetrahydromethanopterin. Acetyl-CoA + 5,6,7,8-Tetrahydromethanopterin <=> CoA + 5-Methyl-5,6,7,8-tetrahydromethanopterin + CO (R09096). Catalysed by acetyl-CoA decarbonylase/synthase, CODH/ACS complex subunit delta: Toce_0810; acetyl-CoA decarbonylase/synthase, CODH/ACS complex subunit gamma: Toce_0811.
  Dimethylamine => 2-(Methylthio)ethanesulfonate. Dimethylamine + Coenzyme M <=> 2-(Methylthio)ethanesulfonate + Methylamine (R09999, EC 2.1.1.247, 2.1.1.249). Catalysed by dimethylamine corrinoid protein: Toce_0706.
  2-Dehydro-3-deoxy-6-phospho-D-gluconate <=> D-Glyceraldehyde 3-phosphate + Pyruvate (R05605, EC 4.1.2.14). Catalysed by 2-dehydro-3-deoxyphosphogluconate aldolase / (4S)-4-hydroxy-2-oxoglutarate aldolase: Toce_1897.
  Oxaloacetate => Phosphoenolpyruvate. ATP + Oxaloacetate <=> ADP + Phosphoenolpyruvate + CO2 (R00341, EC 4.1.1.49). Catalysed by phosphoenolpyruvate carboxykinase (ATP): Toce_0101.
  Dihydrolipoylprotein => Lipoylprotein. Dihydrolipoylprotein + NAD+ <=> Lipoylprotein + NADH + H+ (R03815, EC 1.8.1.4). Catalysed by dihydrolipoyl dehydrogenase: Toce_0808, Toce_1429, Toce_2027.
  CO => Acetyl-CoA. Acetyl-CoA + Tetrahydrosarcinapterin <=> CoA + 5-Methyl-H4SPT + CO (R10219). Catalysed by acetyl-CoA decarbonylase/synthase, CODH/ACS complex subunit delta: Toce_0810; acetyl-CoA decarbonylase/synthase, CODH/ACS complex subunit gamma: Toce_0811.
  D-Ribose 5-phosphate <=> 5-Phospho-alpha-D-ribose 1-diphosphate. ATP + D-Ribose 5-phosphate <=> AMP + 5-Phospho-alpha-D-ribose 1-diphosphate (R01049, EC 2.7.6.1). Catalysed by ribose-phosphate pyrophosphokinase: Toce_0049.
  Succinyl-CoA <=> Succinate. Succinyl-CoA + Acetate <=> Acetyl-CoA + Succinate (R10343, EC 2.8.3.18). Catalysed by succinyl-CoA:acetate CoA-transferase: Toce_1836.
  D-Glyceraldehyde => D-Glycerate. D-Glyceraldehyde + H2O + Oxidized ferredoxin <=> D-Glycerate + H+ + Reduced ferredoxin (R08571, EC 1.2.7.5). Catalysed by aldehyde:ferredoxin oxidoreductase: Toce_0383.
  Pyruvate => Acetyl-CoA. Pyruvate + CoA + NAD+ <=> Acetyl-CoA + CO2 + NADH + H+ (R00209, EC 1.2.1.104). Catalysed by dihydrolipoyl dehydrogenase: Toce_0808, Toce_1429, Toce_2027; pyruvate dehydrogenase E2 component (dihydrolipoyllysine-residue acetyltransferase): Toce_1430, Toce_2028.
  2-Oxoglutarate => Succinyl-CoA. 2-Oxoglutarate + CoA + NAD+ <=> Succinyl-CoA + CO2 + NADH + H+ (R08549, EC 1.2.1.105). Catalysed by dihydrolipoyl dehydrogenase: Toce_0808, Toce_1429, Toce_2027.
  alpha-D-Glucose 6-phosphate <=> beta-D-Fructose 6-phosphate (R02740, EC 5.3.1.9). Catalysed by glucose/mannose-6-phosphate isomerase: Toce_0846.
  L-Serine => Ammonia + Pyruvate. L-Serine <=> Pyruvate + Ammonia (R00220, EC 4.3.1.17, 4.3.1.19). Catalysed by L-serine dehydratase: Toce_1801, Toce_1802; threonine dehydratase: Toce_1803.
  Formate => CO2. Formate + NAD+ <=> H+ + CO2 + NADH (R00519, EC 1.17.1.9). Catalysed by formate dehydrogenase major subunit: Toce_0243.
  Links Coenzyme M + 5-Methyl-H4SPT and 2-(Methylthio)ethanesulfonate + Tetrahydrosarcinapterin. 5-Methyl-H4SPT + Coenzyme M + 2 Sodium cation(side 1) <=> Tetrahydrosarcinapterin + 2-(Methylthio)ethanesulfonate + 2 Sodium cation(side 2) (R12291, EC 7.2.1.4). Catalysed by tetrahydromethanopterin S-methyltransferase subunit H: Toce_1535.

Name of this pathway: Carbon metabolism - Thermosediminibacter oceani
KEGG pathway toc01200
Class: Pathway map

Carbon metabolism is the most basic aspect of life. This map presents an overall view of central carbon metabolism, where the number of carbons is shown for each compound denoted by a circle, excluding a cofactor (CoA, CoM, THF, or THMPT) that is replaced by an asterisk. The map contains carbon utilization pathways of glycolysis (map00010), pentose phosphate pathway (map00030), and citrate cycle (map00020), and six known carbon fixation pathways (map00710 and map00720) as well as some pathways of methane metabolism (map00680). The six carbon fixation pathways are: (1) reductive pentose phosphate cycle (Calvin cycle) in plants and cyanobacteria that perform oxygenic photosynthesis, (2) reductive citrate cycle in photosynthetic green sulfur bacteria and some chemolithoautotrophs, (3) 3-hydroxypropionate bi-cycle in photosynthetic green nonsulfur bacteria, two variants of 4-hydroxybutyrate pathways in Crenarchaeota called (4) hydroxypropionate-hydroxybutyrate cycle and (5) dicarboxylate-hydroxybutyrate cycle, and (6) reductive acetyl-CoA pathway in methanogenic bacteria.

Modules complete in this genome
  Cysteine biosynthesis, serine => cysteine (M00021)
  Glycolysis, core module involving three-carbon compounds (M00002)
  PRPP biosynthesis, ribose-5P => PRPP (M00005)
  Glycolysis (Embden-Meyerhof pathway), glucose => pyruvate (M00001)
  Reductive acetyl-CoA pathway (Wood-Ljungdahl pathway) (M00377)
  Pentose phosphate pathway, non-oxidative phase, fructose-6P => ribose-5P (M00007)
  Phosphate acetyltransferase-acetate kinase pathway, acetyl-CoA => acetate (M00579)
  Pyruvate oxidation, pyruvate => acetyl-CoA (M00307)
